# Naphthalene degradation - Gluconobacter oxydans 621H
KEGG pathway gox00626
Organism: Gluconobacter oxydans 621H (Prokaryotes > Bacteria > Alphaproteobacteria > Gluconobacter)
Genes are placed on KEGG's reference pathway by orthology. The organism may not use every step.
Class: Metabolism > Xenobiotics biodegradation and metabolism

Reactions
1-Hydroxymethylnaphthalene => 1-Naphthaldehyde. 1-Hydroxymethylnaphthalene + NAD+ <=> 1-Naphthaldehyde + NADH + H+ (R06917, EC 1.1.1.1). Catalysed by S-(hydroxymethyl)glutathione dehydrogenase / alcohol dehydrogenase: GOX2018; alcohol dehydrogenase, propanol-preferring: GOX0313, GOX0314.
(2-Naphthyl)methanol => 2-Naphthaldehyde. (2-Naphthyl)methanol + NAD+ <=> 2-Naphthaldehyde + NADH + H+ (R06927, EC 1.1.1.1). Catalysed by S-(hydroxymethyl)glutathione dehydrogenase / alcohol dehydrogenase: GOX2018; alcohol dehydrogenase, propanol-preferring: GOX0313, GOX0314.
